One subsystem of Path2Models BMID000000141078, a genome-scale metabolic model of Sanguibacter keddieii (strain ATCC 51767 / DSM 10542 / NCFB 3025 / ST-74): 3 reactions and 1 gene.
The model assigns no subsystems; reactions are grouped by the KEGG pathway of their KEGG reaction, so a group may be only a fragment of its pathway. Arrows are two-way because the pipeline did not curate directions.

1. 2-trans,6-trans-farnesol:NADP+ 1-oxidoreductase, EC 1.1.1.216
   H(+) + (2E,6E)-farnesal + NADPH ⇌ (2E,6E)-farnesol + NADP(+)  (intracellular)
   KEGG R03264

2. presqualene-diphosphate diphosphate-lyase (reducing, squalene-forming), EC 1.3.1.-, 1.3.1.96, 2.5.1.21
   H(+) + presqualene diphosphate + NADPH ⇌ diphosphate(3-) + squalene + NADP(+)  (intracellular)
   Genes: MetaCyc_GHD3_1273_MONOMER
   KEGG R02872

3. farnesyl-diphosphate:farnesyl-diphosphate farnesyltransferase, EC 2.5.1.-, 2.5.1.103, 2.5.1.21, 2.5.1.96
   2 Farnesyl diphosphate ⇌ diphosphate(3-) + presqualene diphosphate  (intracellular)
   Genes: MetaCyc_GHD3_1273_MONOMER
   KEGG R00702

Subsystem: Sesquiterpenoid and triterpenoid biosynthesis